Biosynthesis of amino acids - Felis catus (domestic cat)
KEGG pathway fca01230
Organism: Felis catus (domestic cat) (Eukaryotes > Animals > Mammals > Carnivora)
Genes are placed on KEGG's reference pathway by orthology. The organism may not use every step.
Class: Pathway map

This map presents a modular architecture of the biosynthesis pathways of twenty amino acids, which may be viewed as consisting of the core part and its extensions. The core part is the KEGG module for conversion of three-carbon compounds from glyceraldehyde-3P to pyruvate, together with the pathways around serine and glycine. This KEGG module is the most conserved one in the KEGG MODULE database and is found in almost all the completely sequenced genomes. The extensions are the pathways containing the reaction modules RM001, RM033, RM032, and RM002 for biosynthesis of branched-chain amino acids (left) and basic amino acids (bottom), and the pathways for biosynthesis of histidine and aromatic amino acids (top right). It is interesting to note that the so-called essential amino acids that cannot be synthesized in human and other organisms generally appear in these extensions. Furthermore, the bottom extension of basic amino acids appears to be most divergent containing multiple pathways for lysine biosynthesis and multiple gene sets for arginine biosynthesis.

## Glycolysis, core module involving three-carbon compounds (module M00002, complete in this genome)
1) Glycerone phosphate <=> D-Glyceraldehyde 3-phosphate. D-Glyceraldehyde 3-phosphate <=> Glycerone phosphate (R01015, EC 5.3.1.1). Catalysed by triosephosphate isomerase (TIM): TPI1 (101085900).
2) D-Glyceraldehyde 3-phosphate <=> 3-Phospho-D-glyceroyl phosphate. D-Glyceraldehyde 3-phosphate + Orthophosphate + NAD+ <=> 3-Phospho-D-glyceroyl phosphate + NADH + H+ (R01061, EC 1.2.1.12). Catalysed by glyceraldehyde 3-phosphate dehydrogenase (phosphorylating): 101084319, 101101594, GAPDH (493876).
3) 3-Phospho-D-glyceroyl phosphate <=> 3-Phospho-D-glycerate. ATP + 3-Phospho-D-glycerate <=> ADP + 3-Phospho-D-glyceroyl phosphate (R01512, EC 2.7.2.3). Catalysed by phosphoglycerate kinase: PGK2 (101081547), PGK1 (101087208).
4) 3-Phospho-D-glycerate <=> 2-Phospho-D-glycerate. 2-Phospho-D-glycerate <=> 3-Phospho-D-glycerate (R01518, EC 5.4.2.11). Catalysed by 2,3-bisphosphoglycerate-dependent phosphoglycerate mutase: PGAM2 (101094834), PGAM1 (101099081).
5) 2-Phospho-D-glycerate <=> Phosphoenolpyruvate. 2-Phospho-D-glycerate <=> Phosphoenolpyruvate + H2O (R00658, EC 4.2.1.11). Catalysed by enolase 1/2/3: ENO4 (101085751), ENO2 (101086660), ENO3 (101091162), ENO1 (101093622).
6) Phosphoenolpyruvate => Pyruvate. ATP + Pyruvate <=> ADP + Phosphoenolpyruvate (R00200, EC 2.7.1.40). Catalysed by pyruvate kinase: 101081229, PKM (123378905); pyruvate kinase isozymes R/L: PKLR (101088459).

## Urea cycle (module M00029, complete in this genome)
1) Ammonia => Carbamoyl phosphate. 2 ATP + Ammonia + CO2 + H2O <=> 2 ADP + Orthophosphate + Carbamoyl phosphate (R00149, EC 6.3.4.16). Catalysed by carbamoyl-phosphate synthase (ammonia): CPS1 (101099824).
2) Carbamoyl phosphate + L-Ornithine => L-Citrulline. Carbamoyl phosphate + L-Ornithine <=> Orthophosphate + L-Citrulline (R01398, EC 2.1.3.3). Catalysed by ornithine carbamoyltransferase: OTC (101087817).
3) L-Citrulline + L-Aspartate => N-(L-Arginino)succinate. ATP + L-Citrulline + L-Aspartate <=> AMP + Diphosphate + N-(L-Arginino)succinate (R01954, EC 6.3.4.5). Catalysed by argininosuccinate synthase: ASS1 (101097525).
4) N-(L-Arginino)succinate => L-Arginine + Fumarate. N-(L-Arginino)succinate <=> Fumarate + L-Arginine (R01086, EC 4.3.2.1). Catalysed by argininosuccinate lyase: ASL (101101529).
5) L-Arginine => L-Ornithine + Urea. L-Arginine + H2O <=> L-Ornithine + Urea (R00551, EC 3.5.3.1). Catalysed by arginase: ARG1 (101089865), ARG2 (101092944).

## Pentose phosphate pathway, non-oxidative phase, fructose-6P => ribose-5P (module M00007, complete in this genome)
1) D-Fructose 6-phosphate + D-Glyceraldehyde 3-phosphate <=> D-Erythrose 4-phosphate + D-Xylulose 5-phosphate (R01067, EC 2.2.1.1). Catalysed by transketolase: TKTL1 (101091266), TKT (101093922), TKTL2 (101099372).
2) D-Erythrose 4-phosphate + D-Fructose 6-phosphate <=> Sedoheptulose 7-phosphate + D-Glyceraldehyde 3-phosphate. Sedoheptulose 7-phosphate + D-Glyceraldehyde 3-phosphate <=> D-Erythrose 4-phosphate + D-Fructose 6-phosphate (R08575, EC 2.2.1.2). Catalysed by transaldolase: TALDO1 (101083034).
3) Sedoheptulose 7-phosphate + D-Glyceraldehyde 3-phosphate <=> D-Ribose 5-phosphate + D-Xylulose 5-phosphate (R01641, EC 2.2.1.1). Catalysed by transketolase: TKTL1, TKT, TKTL2.
4) D-Xylulose 5-phosphate <=> D-Ribulose 5-phosphate. D-Ribulose 5-phosphate <=> D-Xylulose 5-phosphate (R01529, EC 5.1.3.1). Catalysed by ribulose-phosphate 3-epimerase: RPE (101095761).
5) D-Ribulose 5-phosphate <=> D-Ribose 5-phosphate. D-Ribose 5-phosphate <=> D-Ribulose 5-phosphate (R01056, EC 5.3.1.6). Catalysed by ribose 5-phosphate isomerase A: RPIA (101096225).

## Citrate cycle, first carbon oxidation, oxaloacetate => 2-oxoglutarate (module M00010, complete in this genome)
1) Oxaloacetate + Acetyl-CoA => Citrate. Citrate + CoA <=> Acetyl-CoA + H2O + Oxaloacetate (R00351, EC 2.3.3.1). Catalysed by citrate synthase: CS (751515).
2) Citrate => Isocitrate. Citrate <=> cis-Aconitate + H2O (R01325, EC 4.2.1.3). Catalysed by aconitate hydratase: ACO1 (101095526), ACO2 (101101395). Then: Isocitrate <=> cis-Aconitate + H2O (R01900, EC 4.2.1.3). Catalysed by aconitate hydratase: ACO1, ACO2. Alternatively: Citrate <=> Isocitrate (R01324, EC 4.2.1.3). Catalysed by aconitate hydratase: ACO1, ACO2.
3) Isocitrate => 2-Oxoglutarate. Isocitrate + NADP+ <=> Oxalosuccinate + NADPH + H+ (R01899, EC 1.1.1.42). Catalysed by isocitrate dehydrogenase: IDH2 (101082315), IDH1 (751618). Then: Oxalosuccinate <=> 2-Oxoglutarate + CO2 (R00268, EC 1.1.1.42). Catalysed by isocitrate dehydrogenase: IDH2, IDH1. Alternatively: Isocitrate + NADP+ <=> 2-Oxoglutarate + CO2 + NADPH + H+ (R00267, EC 1.1.1.42). Catalysed by isocitrate dehydrogenase: IDH2, IDH1. Alternatively: Isocitrate + NAD+ <=> 2-Oxoglutarate + CO2 + NADH + H+ (R00709, EC 1.1.1.41). Catalysed by isocitrate dehydrogenase (NAD+): IDH3A (101085721), 101086177, IDH3B (101099035), IDH3G (102902308).

## Serine biosynthesis, glycerate-3P => serine (module M00020, complete in this genome)
1) 3-Phospho-D-glycerate <=> 3-Phosphonooxypyruvate. 3-Phospho-D-glycerate + NAD+ <=> 3-Phosphonooxypyruvate + NADH + H+ (R01513, EC 1.1.1.95). Catalysed by D-3-phosphoglycerate dehydrogenase / 2-oxoglutarate reductase: PHGDH (101088505).
2) 3-Phosphonooxypyruvate <=> O-Phospho-L-serine. O-Phospho-L-serine + 2-Oxoglutarate <=> 3-Phosphonooxypyruvate + L-Glutamate (R04173, EC 2.6.1.52). Catalysed by phosphoserine aminotransferase: PSAT1 (101095525).
3) O-Phospho-L-serine => L-Serine. O-Phospho-L-serine + H2O <=> L-Serine + Orthophosphate (R00582, EC 3.1.3.3). Catalysed by phosphoserine phosphatase: PSPH (101082200).

## Proline biosynthesis, glutamate => proline (module M00015, complete in this genome)
1) L-Glutamate => L-Glutamyl 5-phosphate. ATP + L-Glutamate <=> ADP + L-Glutamyl 5-phosphate (R00239, EC 2.7.2.11). Catalysed by delta-1-pyrroline-5-carboxylate synthetase: ALDH18A1 (101090803).
2) L-Glutamyl 5-phosphate => L-Glutamate 5-semialdehyde. L-Glutamate 5-semialdehyde + Orthophosphate + NADP+ <=> L-Glutamyl 5-phosphate + NADPH + H+ (R03313, EC 1.2.1.41). Catalysed by delta-1-pyrroline-5-carboxylate synthetase: ALDH18A1.
3) L-Glutamate 5-semialdehyde => (S)-1-Pyrroline-5-carboxylate. L-Glutamate 5-semialdehyde <=> (S)-1-Pyrroline-5-carboxylate + H2O (R03314). Non-enzymatic.
4) (S)-1-Pyrroline-5-carboxylate => L-Proline. L-Proline + NADP+ <=> (S)-1-Pyrroline-5-carboxylate + NADPH + H+ (R01251, EC 1.5.1.2). Catalysed by pyrroline-5-carboxylate reductase: PYCR2 (101086280), PYCR3 (101090490), PYCR1 (101090664).

## Cysteine biosynthesis, homocysteine + serine => cysteine (module M00338, complete in this genome)
1) L-Serine + L-Homocysteine => L-Cystathionine. L-Serine + L-Homocysteine <=> L-Cystathionine + H2O (R01290, EC 4.2.1.22). Catalysed by cystathionine beta-synthase: CBS (101093038).
2) L-Cystathionine => L-Cysteine. L-Cystathionine + H2O <=> L-Cysteine + Ammonia + 2-Oxobutanoate (R01001, EC 4.4.1.1). Catalysed by cystathionine gamma-lyase: CTH (101083282).

## Further reactions
  3-Methyl-2-oxobutanoic acid <=> L-Valine. L-Valine + 2-Oxoglutarate <=> 3-Methyl-2-oxobutanoic acid + L-Glutamate (R01214, EC 2.6.1.42). Catalysed by branched-chain amino acid aminotransferase: BCAT2 (101085087), BCAT1 (101097404).
  (S)-3-Methyl-2-oxopentanoic acid <=> L-Isoleucine. L-Isoleucine + 2-Oxoglutarate <=> (S)-3-Methyl-2-oxopentanoic acid + L-Glutamate (R02199, EC 2.6.1.42). Catalysed by branched-chain amino acid aminotransferase: BCAT2, BCAT1.
  L-Homocysteine => L-Methionine. 5-Methyltetrahydrofolate + L-Homocysteine <=> Tetrahydrofolate + L-Methionine (R00946, EC 2.1.1.13). Catalysed by 5-methyltetrahydrofolate--homocysteine methyltransferase: MTR (101101166).
  L-Glutamate => N-Acetyl-L-glutamate. Acetyl-CoA + L-Glutamate <=> CoA + N-Acetyl-L-glutamate (R00259, EC 2.3.1.1). Catalysed by N-acetylglutamate synthase: NAGS (101097029).
  L-Threonine => 2-Oxobutanoate. L-Threonine <=> 2-Oxobutanoate + Ammonia (R00996, EC 4.3.1.19). Catalysed by L-serine/L-threonine ammonia-lyase: SDS (101086928), SDSL (101089899).
  L-Methionine => S-Adenosyl-L-methionine. Orthophosphate + Diphosphate + S-Adenosyl-L-methionine <=> ATP + L-Methionine + H2O (R00177, EC 2.5.1.6). Catalysed by S-adenosylmethionine synthetase: MAT2A (101085366), MAT2B (101086784), MAT1A (101101506).
  D-Fructose 6-phosphate <=> D-Fructose 1,6-bisphosphate. ATP + D-Fructose 6-phosphate <=> ADP + D-Fructose 1,6-bisphosphate (R00756, EC 2.7.1.11). Catalysed by 6-phosphofructokinase 1: PFKM (101088852), PFKL (101090792), PFKP (101097072), PFKP (111561278).
  D-Fructose 1,6-bisphosphate <=> D-Glyceraldehyde 3-phosphate. D-Fructose 1,6-bisphosphate <=> Glycerone phosphate + D-Glyceraldehyde 3-phosphate (R01068, EC 4.1.2.13). Catalysed by fructose-bisphosphate aldolase, class I: ALDOB (101097025), ALDOC (101098666), ALDOA (101100776).
  Phenylpyruvate => L-Phenylalanine. L-Phenylalanine + 2-Oxoglutarate <=> Phenylpyruvate + L-Glutamate (R00694, EC 2.6.1.1). Catalysed by aspartate aminotransferase, cytoplasmic: GOT1 (101085155), GOT1L1 (101099457); aspartate aminotransferase, mitochondrial: GOT2 (101090160).
  3-(4-Hydroxyphenyl)pyruvate => L-Tyrosine. L-Tyrosine + 2-Oxoglutarate <=> 3-(4-Hydroxyphenyl)pyruvate + L-Glutamate (R00734, EC 2.6.1.1). Catalysed by aspartate aminotransferase, cytoplasmic: GOT1, GOT1L1; aspartate aminotransferase, mitochondrial: GOT2.
  D-Ribose 5-phosphate => 5-Phospho-alpha-D-ribose 1-diphosphate. ATP + D-Ribose 5-phosphate <=> AMP + 5-Phospho-alpha-D-ribose 1-diphosphate (R01049, EC 2.7.6.1). Catalysed by ribose-phosphate pyrophosphokinase: PRPS1L1 (101085451), PRPS1 (101086044), PRPS2 (101086786), PRPS1L1 (123378925).
  Pyruvate => Oxaloacetate. ATP + Pyruvate + HCO3- <=> ADP + Orthophosphate + Oxaloacetate (R00344, EC 6.4.1.1). Catalysed by pyruvate carboxylase: PC (101089547).
  L-Aspartate <=> Oxaloacetate. L-Aspartate + 2-Oxoglutarate <=> Oxaloacetate + L-Glutamate (R00355, EC 2.6.1.1). Catalysed by aspartate aminotransferase, cytoplasmic: GOT1, GOT1L1; aspartate aminotransferase, mitochondrial: GOT2.
  L-Aspartate => L-Asparagine. ATP + L-Aspartate + L-Glutamine + H2O <=> AMP + Diphosphate + L-Asparagine + L-Glutamate (R00578, EC 6.3.5.4). Catalysed by asparagine synthase (glutamine-hydrolysing): ASNS (101096050).
  L-Glutamate => L-Glutamine. ATP + L-Glutamate + Ammonia <=> ADP + Orthophosphate + L-Glutamine (R00253, EC 6.3.1.2). Catalysed by glutamine synthetase: GLUL (101093325).
  L-Threonine <=> Glycine. L-Threonine <=> Glycine + Acetaldehyde (R00751, EC 4.1.2.48). Catalysed by threonine aldolase: THA1 (101081589).
  Glycine <=> L-Serine. 5,10-Methylenetetrahydrofolate + Glycine + H2O <=> Tetrahydrofolate + L-Serine (R00945, EC 2.1.2.1). Catalysed by glycine hydroxymethyltransferase: SHMT1 (101086266), SHMT2 (101091290).
  L-Serine => Pyruvate. L-Serine <=> Pyruvate + Ammonia (R00220, EC 4.3.1.17, 4.3.1.19). Catalysed by L-serine/L-threonine ammonia-lyase: SDS, SDSL.
  2-Oxoglutarate <=> L-Glutamate. L-Alanine + 2-Oxoglutarate <=> Pyruvate + L-Glutamate (R00258, EC 2.6.1.2). Catalysed by alanine transaminase: GPT2 (101088131), GPT (101097207).
  (S)-1-Pyrroline-5-carboxylate => L-Proline. L-Proline + NAD+ <=> (S)-1-Pyrroline-5-carboxylate + NADH + H+ (R01248, EC 1.5.1.2). Catalysed by pyrroline-5-carboxylate reductase: PYCR2, PYCR3, PYCR1.
  L-Phenylalanine => L-Tyrosine. Tetrahydrobiopterin + L-Phenylalanine + Oxygen <=> Dihydrobiopterin + L-Tyrosine + H2O (R01795, EC 1.14.16.1). Catalysed by phenylalanine-4-hydroxylase: PAH (101081741).
  L-Leucine <=> 4-Methyl-2-oxopentanoate. L-Leucine + 2-Oxoglutarate <=> 4-Methyl-2-oxopentanoate + L-Glutamate (R01090, EC 2.6.1.42). Catalysed by branched-chain amino acid aminotransferase: BCAT2, BCAT1.

## Modules complete in this genome
  Serine biosynthesis, glycerate-3P => serine (M00020)
  Urea cycle (M00029)
  Cysteine biosynthesis, homocysteine + serine => cysteine (M00338)
  Citrate cycle, first carbon oxidation, oxaloacetate => 2-oxoglutarate (M00010)
  Glycolysis, core module involving three-carbon compounds (M00002)
  PRPP biosynthesis, ribose-5P => PRPP (M00005)
  Pentose phosphate pathway, non-oxidative phase, fructose-6P => ribose-5P (M00007)
  Proline biosynthesis, glutamate => proline (M00015)
  Arginine biosynthesis, ornithine => arginine (M00844)
